A KEGG organism pathway
Organism: Phosphitispora sp. TUW77 (Prokaryotes > Bacteria > Clostridia > Phosphitispora)
Derived from the reference map by orthology, which does not show that the pathway is active here.
Only part of this genome's gene assignments is listed here.

## Reaction sequence 1 (genes listed for only part of it)
(1) Pyruvate => (S)-2-Acetolactate. (S)-2-Acetolactate + CO2 <=> 2 Pyruvate (R00226, EC 2.2.1.6). Catalysed by acetolactate synthase I/II/III large subunit: ilvB (ABFY19_01405), ilvB (ABFY19_01420); acetolactate synthase I/III small subunit: ilvN (ABFY19_01410).
(2) (S)-2-Acetolactate <=> 3-Hydroxy-3-methyl-2-oxobutanoic acid (R05071, EC 1.1.1.86). Catalysed by ketol-acid reductoisomerase: ilvC (ABFY19_01415).
(3) 3-Hydroxy-3-methyl-2-oxobutanoic acid => (R)-2,3-Dihydroxy-3-methylbutanoate. (R)-2,3-Dihydroxy-3-methylbutanoate + NADP+ <=> 3-Hydroxy-3-methyl-2-oxobutanoic acid + NADPH + H+ (R04440, EC 1.1.1.86). Catalysed by ketol-acid reductoisomerase: ilvC.
- Alternative to steps 2-3: (S)-2-Acetolactate => (R)-2,3-Dihydroxy-3-methylbutanoate. (R)-2,3-Dihydroxy-3-methylbutanoate + NADP+ <=> (S)-2-Acetolactate + NADPH + H+ (R04439, EC 1.1.1.86). Catalysed by ketol-acid reductoisomerase: ilvC.
(4) (R)-2,3-Dihydroxy-3-methylbutanoate => 3-Methyl-2-oxobutanoic acid. (R)-2,3-Dihydroxy-3-methylbutanoate <=> 3-Methyl-2-oxobutanoic acid + H2O (R04441, EC 4.2.1.9). Catalysed by dihydroxy-acid dehydratase: ilvD (ABFY19_01400).
(5) 3-Methyl-2-oxobutanoic acid <=> L-Valine. Reaction R01214.
(6) New starting compound: 2-Oxobutanoate => (S)-2-Aceto-2-hydroxybutanoate. Pyruvate + 2-Oxobutanoate <=> (S)-2-Aceto-2-hydroxybutanoate + CO2 (R08648, EC 2.2.1.6). Catalysed by acetolactate synthase I/II/III large subunit: ilvB; acetolactate synthase I/III small subunit: ilvN.
(7) (S)-2-Aceto-2-hydroxybutanoate <=> (R)-3-Hydroxy-3-methyl-2-oxopentanoate (R05069, EC 1.1.1.86). Catalysed by ketol-acid reductoisomerase: ilvC.
(8) (R)-3-Hydroxy-3-methyl-2-oxopentanoate => (R)-2,3-Dihydroxy-3-methylpentanoate. (R)-2,3-Dihydroxy-3-methylpentanoate + NADP+ <=> (R)-3-Hydroxy-3-methyl-2-oxopentanoate + NADPH + H+ (R05068, EC 1.1.1.86). Catalysed by ketol-acid reductoisomerase: ilvC.
(9) (R)-2,3-Dihydroxy-3-methylpentanoate => (S)-3-Methyl-2-oxopentanoic acid. (R)-2,3-Dihydroxy-3-methylpentanoate <=> (S)-3-Methyl-2-oxopentanoic acid + H2O (R05070, EC 4.2.1.9). Catalysed by dihydroxy-acid dehydratase: ilvD.
(10) (S)-3-Methyl-2-oxopentanoic acid <=> L-Isoleucine. Reaction R02199.

## Reaction sequence 2 (genes listed for only part of it)
(1) L-Aspartate => 4-Phospho-L-aspartate. ATP + L-Aspartate <=> ADP + 4-Phospho-L-aspartate (R00480, EC 2.7.2.4). Catalysed by aspartate kinase: dapG (ABFY19_01395), dapG (ABFY19_08130).
(2) 4-Phospho-L-aspartate => L-Aspartate 4-semialdehyde. Reaction R02291.
(3) L-Aspartate 4-semialdehyde => (2S,4S)-4-Hydroxy-2,3,4,5-tetrahydrodipicolinate. L-Aspartate 4-semialdehyde + Pyruvate <=> (2S,4S)-4-Hydroxy-2,3,4,5-tetrahydrodipicolinate + H2O (R10147, EC 4.3.3.7). Catalysed by 4-hydroxy-tetrahydrodipicolinate synthase: dapA (ABFY19_08125).
(4) (2S,4S)-4-Hydroxy-2,3,4,5-tetrahydrodipicolinate => 2,3,4,5-Tetrahydrodipicolinate. 2,3,4,5-Tetrahydrodipicolinate + NAD+ + H2O <=> (2S,4S)-4-Hydroxy-2,3,4,5-tetrahydrodipicolinate + NADH + H+ (R04198, EC 1.17.1.8). Catalysed by 4-hydroxy-tetrahydrodipicolinate reductase: dapB (ABFY19_08150). Alternatively: 2,3,4,5-Tetrahydrodipicolinate + NADP+ + H2O <=> (2S,4S)-4-Hydroxy-2,3,4,5-tetrahydrodipicolinate + NADPH + H+ (R04199, EC 1.17.1.8). Catalysed by 4-hydroxy-tetrahydrodipicolinate reductase: dapB.
(5) 2,3,4,5-Tetrahydrodipicolinate => LL-2,6-Diaminoheptanedioate. LL-2,6-Diaminoheptanedioate + 2-Oxoglutarate <=> 2,3,4,5-Tetrahydrodipicolinate + L-Glutamate + H2O (R07613, EC 2.6.1.83). Catalysed by LL-diaminopimelate aminotransferase: ABFY19_09920.
(6) LL-2,6-Diaminoheptanedioate <=> meso-2,6-Diaminoheptanedioate (R02735, EC 5.1.1.7). Catalysed by diaminopimelate epimerase: dapF (ABFY19_09925).
(7) meso-2,6-Diaminoheptanedioate => L-Lysine. meso-2,6-Diaminoheptanedioate <=> L-Lysine + CO2 (R00451, EC 4.1.1.20). Catalysed by diaminopimelate decarboxylase: lysA (ABFY19_07170).

## Reaction sequence 3 (genes listed for only part of it)
(1) Phosphoenolpyruvate + D-Erythrose 4-phosphate => 2-Dehydro-3-deoxy-D-arabino-heptonate 7-phosphate. Phosphoenolpyruvate + D-Erythrose 4-phosphate + H2O <=> 2-Dehydro-3-deoxy-D-arabino-heptonate 7-phosphate + Orthophosphate (R01826, EC 2.5.1.54). Catalysed by 3-deoxy-7-phosphoheptulonate synthase: aroF (ABFY19_00155), aroF (ABFY19_06985).
(2) 2-Dehydro-3-deoxy-D-arabino-heptonate 7-phosphate => 3-Dehydroquinate. 2-Dehydro-3-deoxy-D-arabino-heptonate 7-phosphate <=> 3-Dehydroquinate + Orthophosphate (R03083, EC 4.2.3.4). Catalysed by 3-dehydroquinate synthase: aroB (ABFY19_05915).
(3) 3-Dehydroquinate => 3-Dehydroshikimate. 3-Dehydroquinate <=> 3-Dehydroshikimate + H2O (R03084, EC 4.2.1.10). Catalysed by 3-dehydroquinate dehydratase II: aroQ (ABFY19_05955).
(4) 3-Dehydroshikimate => Shikimate. Reaction R02413.
(5) Shikimate => Shikimate 3-phosphate. Reaction R02412.
(6) Shikimate 3-phosphate => 5-O-(1-Carboxyvinyl)-3-phosphoshikimate. Phosphoenolpyruvate + Shikimate 3-phosphate <=> Orthophosphate + 5-O-(1-Carboxyvinyl)-3-phosphoshikimate (R03460, EC 2.5.1.19). Catalysed by 3-phosphoshikimate 1-carboxyvinyltransferase: aroA (ABFY19_06975).
(7) 5-O-(1-Carboxyvinyl)-3-phosphoshikimate => Chorismate. 5-O-(1-Carboxyvinyl)-3-phosphoshikimate <=> Chorismate + Orthophosphate (R01714, EC 4.2.3.5). Catalysed by chorismate synthase: aroC (ABFY19_05905).

## Reaction sequence 4 (genes listed for only part of it)
(1) Glycerone phosphate <=> D-Glyceraldehyde 3-phosphate. D-Glyceraldehyde 3-phosphate <=> Glycerone phosphate (R01015, EC 5.3.1.1). Catalysed by triosephosphate isomerase (TIM): tpiA (ABFY19_12385).
(2) D-Glyceraldehyde 3-phosphate <=> 3-Phospho-D-glyceroyl phosphate. D-Glyceraldehyde 3-phosphate + Orthophosphate + NAD+ <=> 3-Phospho-D-glyceroyl phosphate + NADH + H+ (R01061, EC 1.2.1.12). Catalysed by glyceraldehyde 3-phosphate dehydrogenase (phosphorylating): gap (ABFY19_12395).
(3) 3-Phospho-D-glyceroyl phosphate <=> 3-Phospho-D-glycerate. Reaction R01512.
(4) 3-Phospho-D-glycerate <=> 2-Phospho-D-glycerate. 2-Phospho-D-glycerate <=> 3-Phospho-D-glycerate (R01518, EC 5.4.2.12). Catalysed by 2,3-bisphosphoglycerate-independent phosphoglycerate mutase: gpmI (ABFY19_12380).
(5) 2-Phospho-D-glycerate <=> Phosphoenolpyruvate. 2-Phospho-D-glycerate <=> Phosphoenolpyruvate + H2O (R00658, EC 4.2.1.11). Catalysed by enolase 1/2/3: eno (ABFY19_12375).
(6) Phosphoenolpyruvate => Pyruvate. ATP + Pyruvate <=> ADP + Phosphoenolpyruvate (R00200, EC 2.7.1.40). Catalysed by pyruvate kinase: pyk (ABFY19_04570).

## Reaction sequence 5
(1) 3-Phospho-D-glycerate <=> 3-Phosphonooxypyruvate. 3-Phospho-D-glycerate + NAD+ <=> 3-Phosphonooxypyruvate + NADH + H+ (R01513, EC 1.1.1.95). Catalysed by D-3-phosphoglycerate dehydrogenase / 2-oxoglutarate reductase: serA (ABFY19_00075).
(2) 3-Phosphonooxypyruvate <=> O-Phospho-L-serine. O-Phospho-L-serine + 2-Oxoglutarate <=> 3-Phosphonooxypyruvate + L-Glutamate (R04173, EC 2.6.1.52). Catalysed by phosphoserine aminotransferase: serC (ABFY19_00070).
(3) O-Phospho-L-serine => L-Serine. O-Phospho-L-serine + H2O <=> L-Serine + Orthophosphate (R00582, EC 3.1.3.3). Catalysed by phosphoserine phosphatase: cobC (ABFY19_06800).

## Reaction sequence 6 (genes listed for only part of it)
(1) L-Glutamate => N-Acetyl-L-glutamate. Reaction R00259.
(2) N-Acetyl-L-glutamate => N-Acetyl-L-glutamate 5-phosphate. ATP + N-Acetyl-L-glutamate <=> ADP + N-Acetyl-L-glutamate 5-phosphate (R02649, EC 2.7.2.8). Catalysed by acetylglutamate kinase: argB (ABFY19_01365).
(3) N-Acetyl-L-glutamate 5-phosphate => N-Acetyl-L-glutamate 5-semialdehyde. N-Acetyl-L-glutamate 5-semialdehyde + Orthophosphate + NADP+ <=> N-Acetyl-L-glutamate 5-phosphate + NADPH + H+ (R03443, EC 1.2.1.38). Catalysed by N-acetyl-gamma-glutamyl-phosphate reductase: argC (ABFY19_01350).
(4) N-Acetyl-L-glutamate 5-semialdehyde => N-Acetylornithine. N-Acetylornithine + 2-Oxoglutarate <=> N-Acetyl-L-glutamate 5-semialdehyde + L-Glutamate (R02283, EC 2.6.1.11). Catalysed by acetylornithine/N-succinyldiaminopimelate aminotransferase: ABFY19_01370.
(5) N-Acetylornithine => L-Ornithine. Reaction R00669 or R02282.

## Reaction sequence 7 (genes listed for only part of it)
(1) D-Fructose 6-phosphate + D-Glyceraldehyde 3-phosphate <=> D-Erythrose 4-phosphate + D-Xylulose 5-phosphate. Reaction R01067.
(2) D-Erythrose 4-phosphate + D-Fructose 6-phosphate <=> Sedoheptulose 7-phosphate + D-Glyceraldehyde 3-phosphate. Sedoheptulose 7-phosphate + D-Glyceraldehyde 3-phosphate <=> D-Erythrose 4-phosphate + D-Fructose 6-phosphate (R08575, EC 2.2.1.2). Catalysed by transaldolase: fsa (ABFY19_13335).
(3) Sedoheptulose 7-phosphate + D-Glyceraldehyde 3-phosphate <=> D-Ribose 5-phosphate + D-Xylulose 5-phosphate. Reaction R01641.
(4) D-Xylulose 5-phosphate <=> D-Ribulose 5-phosphate. D-Ribulose 5-phosphate <=> D-Xylulose 5-phosphate (R01529, EC 5.1.3.1). Catalysed by ribulose-phosphate 3-epimerase: rpe (ABFY19_09760).
(5) D-Ribulose 5-phosphate <=> D-Ribose 5-phosphate. D-Ribose 5-phosphate <=> D-Ribulose 5-phosphate (R01056, EC 5.3.1.6). Catalysed by ribose 5-phosphate isomerase B: rpiB (ABFY19_13260).

## Reaction sequence 8
(1) Carbamoyl phosphate + L-Ornithine => L-Citrulline. Carbamoyl phosphate + L-Ornithine <=> Orthophosphate + L-Citrulline (R01398, EC 2.1.3.3). Catalysed by ornithine carbamoyltransferase: argF (ABFY19_01375).
(2) L-Citrulline + L-Aspartate => N-(L-Arginino)succinate. ATP + L-Citrulline + L-Aspartate <=> AMP + Diphosphate + N-(L-Arginino)succinate (R01954, EC 6.3.4.5). Catalysed by argininosuccinate synthase: ABFY19_01380.
(3) N-(L-Arginino)succinate => L-Arginine + Fumarate. N-(L-Arginino)succinate <=> Fumarate + L-Arginine (R01086, EC 4.3.2.1). Catalysed by argininosuccinate lyase: argH (ABFY19_01385).

## Reaction sequence 9 (genes listed for only part of it)
(1) Oxaloacetate + Acetyl-CoA => Citrate. Citrate + CoA <=> Acetyl-CoA + H2O + Oxaloacetate (R00351, EC 2.3.3.5). Catalysed by 2-methylcitrate synthase: ABFY19_11660.
(2) Citrate => Isocitrate. Reaction R01325 then R01900 or R01324.
(3) Isocitrate => 2-Oxoglutarate. Isocitrate + NADP+ <=> Oxalosuccinate + NADPH + H+ (R01899, EC 1.1.1.42). Catalysed by isocitrate dehydrogenase: icd (ABFY19_02700). Then: Oxalosuccinate <=> 2-Oxoglutarate + CO2 (R00268, EC 1.1.1.42). Catalysed by isocitrate dehydrogenase: icd. Alternatively: Isocitrate + NADP+ <=> 2-Oxoglutarate + CO2 + NADPH + H+ (R00267, EC 1.1.1.42). Catalysed by isocitrate dehydrogenase: icd.

## Reaction sequence 10 (genes listed for only part of it)
(1) L-Glutamate => L-Glutamyl 5-phosphate. ATP + L-Glutamate <=> ADP + L-Glutamyl 5-phosphate (R00239, EC 2.7.2.11). Catalysed by glutamate 5-kinase: proB (ABFY19_11095).
(2) L-Glutamyl 5-phosphate => L-Glutamate 5-semialdehyde. Reaction R03313.
(3) L-Glutamate 5-semialdehyde => (S)-1-Pyrroline-5-carboxylate. L-Glutamate 5-semialdehyde <=> (S)-1-Pyrroline-5-carboxylate + H2O (R03314). Non-enzymatic.
(4) (S)-1-Pyrroline-5-carboxylate => L-Proline. L-Proline + NADP+ <=> (S)-1-Pyrroline-5-carboxylate + NADPH + H+ (R01251, EC 1.5.1.2). Catalysed by pyrroline-5-carboxylate reductase: proC (ABFY19_10105).

## Reaction sequence 11 (genes listed for only part of it)
(1) 5-Phospho-alpha-D-ribose 1-diphosphate => 1-(5-Phospho-D-ribosyl)-ATP. 1-(5-Phospho-D-ribosyl)-ATP + Diphosphate <=> ATP + 5-Phospho-alpha-D-ribose 1-diphosphate (R01071, EC 2.4.2.17). Catalysed by ATP phosphoribosyltransferase regulatory subunit: hisZ (ABFY19_02510).
(2) 1-(5-Phospho-D-ribosyl)-ATP => Phosphoribosyl-AMP. 1-(5-Phospho-D-ribosyl)-ATP + H2O <=> Phosphoribosyl-AMP + Diphosphate (R04035, EC 3.6.1.31). Catalysed by phosphoribosyl-AMP cyclohydrolase / phosphoribosyl-ATP pyrophosphohydrolase: hisIE (ABFY19_02555).
(3) Phosphoribosyl-AMP => 5-(5-Phospho-D-ribosylaminoformimino)-1-(5-phosphoribosyl)-imidazole-4-carboxamide. Phosphoribosyl-AMP + H2O <=> 5-(5-Phospho-D-ribosylaminoformimino)-1-(5-phosphoribosyl)-imidazole-4-carboxamide (R04037, EC 3.5.4.19). Catalysed by phosphoribosyl-AMP cyclohydrolase / phosphoribosyl-ATP pyrophosphohydrolase: hisIE.
(4) 5-(5-Phospho-D-ribosylaminoformimino)-1-(5-phosphoribosyl)-imidazole-4-carboxamide <=> N-(5'-Phospho-D-1'-ribulosylformimino)-5-amino-1-(5''-phospho-D-ribosyl)-4-imidazolecarboxamide (R04640, EC 5.3.1.16). Catalysed by phosphoribosylformimino-5-aminoimidazole carboxamide ribotide isomerase: hisA (ABFY19_02545).
(5) N-(5'-Phospho-D-1'-ribulosylformimino)-5-amino-1-(5''-phospho-D-ribosyl)-4-imidazolecarboxamide => D-erythro-1-(Imidazol-4-yl)glycerol 3-phosphate. N-(5'-Phospho-D-1'-ribulosylformimino)-5-amino-1-(5''-phospho-D-ribosyl)-4-imidazolecarboxamide + L-Glutamine <=> D-erythro-1-(Imidazol-4-yl)glycerol 3-phosphate + 1-(5'-Phosphoribosyl)-5-amino-4-imidazolecarboxamide + L-Glutamate (R04558, EC 4.3.2.10). Catalysed by imidazole glycerol-phosphate synthase subunit HisF: hisF (ABFY19_02550); imidazole glycerol-phosphate synthase subunit HisH: hisH (ABFY19_02540).
(6) D-erythro-1-(Imidazol-4-yl)glycerol 3-phosphate => 3-(Imidazol-4-yl)-2-oxopropyl phosphate. Reaction R03457.
(7) 3-(Imidazol-4-yl)-2-oxopropyl phosphate => L-Histidinol phosphate. L-Histidinol phosphate + 2-Oxoglutarate <=> 3-(Imidazol-4-yl)-2-oxopropyl phosphate + L-Glutamate (R03243, EC 2.6.1.9). Catalysed by histidinol-phosphate aminotransferase: hisC (ABFY19_02530).
(8) L-Histidinol phosphate => L-Histidinol. L-Histidinol phosphate + H2O <=> L-Histidinol + Orthophosphate (R03013, EC 3.1.3.15). Catalysed by histidinol-phosphatase (PHP family): ABFY19_10355.
(9) L-Histidinol => L-Histidinal. L-Histidinol + NAD+ <=> L-Histidinal + NADH + H+ (R03012, EC 1.1.1.23). Catalysed by histidinol dehydrogenase: hisD (ABFY19_02525).
(10) L-Histidinal => L-Histidine. L-Histidinal + H2O + NAD+ <=> L-Histidine + NADH + H+ (R01163, EC 1.1.1.23). Catalysed by histidinol dehydrogenase: hisD.

## Reaction sequence 12
(1) Chorismate <=> Prephenate (R01715, EC 5.4.99.5). Catalysed by chorismate mutase: aroH (ABFY19_07025).
(2) Prephenate => Phenylpyruvate. Prephenate <=> Phenylpyruvate + H2O + CO2 (R01373, EC 4.2.1.51). Catalysed by prephenate dehydratase: pheA (ABFY19_00160).
(3) Phenylpyruvate => L-Phenylalanine. L-Phenylalanine + 2-Oxoglutarate <=> Phenylpyruvate + L-Glutamate (R00694, EC 2.6.1.9). Catalysed by histidinol-phosphate aminotransferase: hisC.

## Reaction sequence 13 (genes listed for only part of it)
(1) L-Aspartate => 4-Phospho-L-aspartate. Reaction R00480 (dapG), as in step 1 of reaction sequence 2.
(2) 4-Phospho-L-aspartate => L-Aspartate 4-semialdehyde. Reaction R02291.
(3) L-Aspartate 4-semialdehyde => L-Homoserine. Reaction R01773 or R01775.
(4) L-Homoserine => O-Phospho-L-homoserine. ATP + L-Homoserine <=> ADP + O-Phospho-L-homoserine (R01771, EC 2.7.1.39). Catalysed by homoserine kinase: thrB (ABFY19_07995).
(5) O-Phospho-L-homoserine => L-Threonine. O-Phospho-L-homoserine + H2O <=> L-Threonine + Orthophosphate (R01466, EC 4.2.3.1). Catalysed by threonine synthase: thrC (ABFY19_03945).

## Further reactions
- N-Succinyl-2-L-amino-6-oxoheptanedioate => N-Succinyl-LL-2,6-diaminoheptanedioate. N-Succinyl-LL-2,6-diaminoheptanedioate + 2-Oxoglutarate <=> N-Succinyl-2-L-amino-6-oxoheptanedioate + L-Glutamate (R04475, EC 2.6.1.17). Catalysed by acetylornithine/N-succinyldiaminopimelate aminotransferase: ABFY19_01370.
- L-Methionine => S-Adenosyl-L-methionine. Orthophosphate + Diphosphate + S-Adenosyl-L-methionine <=> ATP + L-Methionine + H2O (R00177, EC 2.5.1.6). Catalysed by S-adenosylmethionine synthetase: metK (ABFY19_02850), metK (ABFY19_09885).
- Chorismate => Anthranilate. Chorismate + Ammonia <=> Anthranilate + Pyruvate + H2O (R00985, EC 4.1.3.27). Catalysed by anthranilate synthase component I: trpE (ABFY19_07020).
- Chorismate => Anthranilate. Chorismate + L-Glutamine <=> Anthranilate + Pyruvate + L-Glutamate (R00986, EC 4.1.3.27). Catalysed by anthranilate synthase component I: trpE.
- Indoleglycerol phosphate => L-Tryptophan. L-Serine + Indoleglycerol phosphate <=> L-Tryptophan + D-Glyceraldehyde 3-phosphate + H2O (R02722, EC 4.2.1.20). Catalysed by tryptophan synthase alpha chain: trpA (ABFY19_06990).
- D-Fructose 6-phosphate <=> D-Fructose 1,6-bisphosphate. ATP + D-Fructose 6-phosphate <=> ADP + D-Fructose 1,6-bisphosphate (R00756, EC 2.7.1.11). Catalysed by 6-phosphofructokinase 1: pfkA (ABFY19_04565).
- (R)-2-Methylmalate => 2-Methylmaleate. (R)-2-Methylmalate <=> 2-Methylmaleate + H2O (R03896, EC 4.2.1.35). Catalysed by 3-isopropylmalate/(R)-2-methylmalate dehydratase large subunit: leuC (ABFY19_01430).
- 2-Methylmaleate => D-erythro-3-Methylmalate. 2-Methylmaleate + H2O <=> D-erythro-3-Methylmalate (R03898, EC 4.2.1.35). Catalysed by 3-isopropylmalate/(R)-2-methylmalate dehydratase large subunit: leuC.
- D-erythro-3-Methylmalate => 2-Oxobutanoate. 2-Oxobutanoate + CO2 + NADH + H+ <=> D-erythro-3-Methylmalate + NAD+ (R00994, EC 1.1.1.85). Catalysed by 3-isopropylmalate dehydrogenase: leuB (ABFY19_01440).
- 3-(4-Hydroxyphenyl)pyruvate => L-Tyrosine. L-Tyrosine + 2-Oxoglutarate <=> 3-(4-Hydroxyphenyl)pyruvate + L-Glutamate (R00734, EC 2.6.1.9). Catalysed by histidinol-phosphate aminotransferase: hisC.
- L-Arogenate => L-Phenylalanine. L-Arogenate <=> L-Phenylalanine + H2O + CO2 (R00691, EC 4.2.1.51). Catalysed by prephenate dehydratase: pheA.
- O-Acetyl-L-serine + Hydrogen sulfide => L-Cysteine. O-Acetyl-L-serine + Hydrogen sulfide <=> L-Cysteine + Acetate (R00897, EC 2.5.1.47). Catalysed by cysteine synthase: cysK (ABFY19_10595).
- alpha-Isopropylmalate => (2R,3S)-3-Isopropylmalate. (2R,3S)-3-Isopropylmalate <=> alpha-Isopropylmalate (R10170, EC 4.2.1.33). Catalysed by 3-isopropylmalate/(R)-2-methylmalate dehydratase large subunit: leuC.
- (2R,3S)-3-Isopropylmalate => 4-Methyl-2-oxopentanoate. (2R,3S)-3-Isopropylmalate + NAD+ <=> 4-Methyl-2-oxopentanoate + CO2 + NADH + H+ (R10052, EC 1.1.1.85). Catalysed by 3-isopropylmalate dehydrogenase: leuB.
- L-Glutamine => L-Glutamate. 2 L-Glutamate + NADP+ <=> L-Glutamine + 2-Oxoglutarate + NADPH + H+ (R00114, EC 1.4.1.13). Catalysed by glutamate synthase (NADPH) small chain: gltA (ABFY19_06100).
- Glycine <=> L-Serine. 5,10-Methylenetetrahydrofolate + Glycine + H2O <=> Tetrahydrofolate + L-Serine (R00945, EC 2.1.2.1). Catalysed by glycine hydroxymethyltransferase: glyA (ABFY19_13255).
- (S)-1-Pyrroline-5-carboxylate => L-Proline. L-Proline + NAD+ <=> (S)-1-Pyrroline-5-carboxylate + NADH + H+ (R01248, EC 1.5.1.2). Catalysed by pyrroline-5-carboxylate reductase: proC.
- O-Phospho-L-serine => L-Cysteine. O-Phospho-L-serine + Hydrogen sulfide <=> L-Cysteine + Orthophosphate (R07274, EC 2.5.1.47). Catalysed by cysteine synthase: cysK.
- L-Histidinol => L-Histidine. L-Histidinol + 2 NAD+ + H2O <=> L-Histidine + 2 NADH + 2 H+ (R01158, EC 1.1.1.23). Catalysed by histidinol dehydrogenase: hisD.

Name of this pathway: Biosynthesis of amino acids - Phosphitispora sp. TUW77
KEGG pathway phos01230
Class: Pathway map

This map presents a modular architecture of the biosynthesis pathways of twenty amino acids, which may be viewed as consisting of the core part and its extensions. The core part is the KEGG module for conversion of three-carbon compounds from glyceraldehyde-3P to pyruvate, together with the pathways around serine and glycine. This KEGG module is the most conserved one in the KEGG MODULE database and is found in almost all the completely sequenced genomes. The extensions are the pathways containing the reaction modules RM001, RM033, RM032, and RM002 for biosynthesis of branched-chain amino acids (left) and basic amino acids (bottom), and the pathways for biosynthesis of histidine and aromatic amino acids (top right). It is interesting to note that the so-called essential amino acids that cannot be synthesized in human and other organisms generally appear in these extensions. Furthermore, the bottom extension of basic amino acids appears to be most divergent containing multiple pathways for lysine biosynthesis and multiple gene sets for arginine biosynthesis.

## Modules complete in this genome
- Lysine biosynthesis, DAP aminotransferase pathway, aspartate => lysine (M00527)
- Valine/isoleucine biosynthesis, pyruvate => valine / 2-oxobutanoate => isoleucine (M00019)
- Serine biosynthesis, glycerate-3P => serine (M00020)
- Cysteine biosynthesis, serine => cysteine (M00021)
- Shikimate pathway, phosphoenolpyruvate + erythrose-4P => chorismate (M00022)
- Ornithine biosynthesis, glutamate => ornithine (M00028)
- Citrate cycle, first carbon oxidation, oxaloacetate => 2-oxoglutarate (M00010)
- Glycolysis, core module involving three-carbon compounds (M00002)
- Pentose phosphate pathway, non-oxidative phase, fructose-6P => ribose-5P (M00007)
- Proline biosynthesis, glutamate => proline (M00015)
- Arginine biosynthesis, ornithine => arginine (M00844)
